One subsystem of Lactobacillus versmoldensis DSM 14857 = KCTC 3814 (Tjmoutinho/Lactobacillus), a genome-scale metabolic model of Companilactobacillus versmoldensis DSM 14857 = KCTC 3814: 11 reactions and 14 genes.
The model file names no subsystems; reactions are grouped by the subsystem or pathway that their identifiers have in BiGG, VMH, KEGG or MetaCyc, so a group may be only a fragment of its pathway.

1. Succinate-semialdehyde:NADP+ oxidoreductase, EC 1.2.1.16, 1.2.1.79
   H2O + NADP + 4-Oxobutanoate => NADPH + Succinate + 2 H+  (cytosol)
   Genes: 1423815_._3_._peg_._2140

2. N-Acetyl-L-aspartate amidohydrolase, EC 3.5.1.15
   H2O + N-Acetyl-L-aspartate <=> Acetate + L-Aspartate  (cytosol)
   Genes: 1423815_._3_._peg_._2106

3. L-Aspartate:ammonia ligase (AMP-forming), EC 6.3.1.1, 6.3.5.4
   ATP + NH3 + L-Aspartate => PPi + AMP + 2 H+ + L-Asparagine  (cytosol)
   Genes: 1423815_._3_._peg_._536

4. L-Aspartate:2-oxoglutarate aminotransferase, EC 2.6.1.1
   2-Oxoglutarate + L-Aspartate <=> L-Glutamate + Oxaloacetate  (cytosol)
   Genes: 1423815_._3_._peg_._1831 or 1423815_._3_._peg_._394 or 1423815_._3_._peg_._395 or 1423815_._3_._peg_._396 or 1423815_._3_._peg_._793

5. L-Glutamate:ammonia ligase (ADP-forming), EC 6.3.1.2
   ATP + NH3 + L-Glutamate => ADP + Phosphate + L-Glutamine + H+  (cytosol)
   Genes: 1423815_._3_._peg_._352

6. L-Glutamate:NADP+ oxidoreductase (deaminating), EC 1.4.1.3, 1.4.1.4
   H2O + NADP + L-Glutamate <=> NADPH + NH3 + 2-Oxoglutarate + H+  (cytosol)
   Genes: 1423815_._3_._peg_._1673

7. L-Citrulline:L-aspartate ligase (AMP-forming), EC 6.3.4.5
   ATP + L-Aspartate + Citrulline <=> PPi + AMP + 2 H+ + L-Argininosuccinate  (cytosol)
   Genes: 1423815_._3_._peg_._364

8. 2-(Nomega-L-arginino)succinate arginine-lyase (fumarate-forming), EC 4.3.2.1
   L-Argininosuccinate <=> L-Arginine + Fumarate  (cytosol)
   Genes: 1423815_._3_._peg_._363

9. Succinate-semialdehyde:NAD+ oxidoreductase, EC 1.2.1.16, 1.2.1.24
   H2O + NAD + 4-Oxobutanoate => NADH + Succinate + 2 H+  (cytosol)
   Genes: 1423815_._3_._peg_._2140

10. Carbon-dioxide:ammonia ligase (ADP-forming,carbamate-phosphorylating), EC 6.3.4.16, 6.3.4.16-
   H2O + 2 ATP + CO2 + NH3 <=> 2 ADP + Phosphate + 3 H+ + Carbamoylphosphate  (cytosol)
   Genes: 1423815_._3_._peg_._663

11. L-Alanine:NAD+ oxidoreductase (deaminating), EC 1.4.1.1
   H2O + NAD + L-Alanine <=> NADH + NH3 + Pyruvate + H+  (cytosol)
   Genes: 1423815_._3_._peg_._1984

Subsystem: Alanine, aspartate and glutamate metabolism